A KEGG organism pathway
Organism: Streptomyces roseicoloratus (Prokaryotes > Bacteria > Actinomycetota > Streptomyces)
Genes are placed on KEGG's reference pathway by orthology. The organism may not use every step.

Reaction sequence 1 (genes listed for only part of it)
1. Palmitoyl-CoA => trans-Hexadec-2-enoyl-CoA. Palmitoyl-CoA + FAD <=> trans-Hexadec-2-enoyl-CoA + FADH2 (R01279, EC 1.3.3.6, 1.3.8.7, 1.3.8.8). Catalysed by acyl-CoA oxidase: RGF97_19395; acyl-CoA dehydrogenase: RGF97_00280, RGF97_06810, RGF97_27580; long-chain-acyl-CoA dehydrogenase: RGF97_21690.
2. trans-Hexadec-2-enoyl-CoA <=> (S)-3-Hydroxyhexadecanoyl-CoA. (S)-3-Hydroxyhexadecanoyl-CoA <=> trans-Hexadec-2-enoyl-CoA + H2O (R04738, EC 4.2.1.17). Catalysed by enoyl-CoA hydratase: RGF97_08985; 3-hydroxyacyl-CoA dehydrogenase / enoyl-CoA hydratase / 3-hydroxybutyryl-CoA epimerase: RGF97_03795.
3. (S)-3-Hydroxyhexadecanoyl-CoA <=> 3-Oxopalmitoyl-CoA. (S)-3-Hydroxyhexadecanoyl-CoA + NAD+ <=> 3-Oxopalmitoyl-CoA + NADH + H+ (R04737, EC 1.1.1.35). Catalysed by 3-hydroxyacyl-CoA dehydrogenase / enoyl-CoA hydratase / 3-hydroxybutyryl-CoA epimerase: RGF97_03795.
4. 3-Oxopalmitoyl-CoA <=> Tetradecanoyl-CoA + Acetyl-CoA. Tetradecanoyl-CoA + Acetyl-CoA <=> CoA + 3-Oxopalmitoyl-CoA (R03991, EC 2.3.1.16). Catalysed by acetyl-CoA acyltransferase: RGF97_05825, RGF97_24085, RGF97_24260, RGF97_29495.
5. Tetradecanoyl-CoA => trans-Tetradec-2-enoyl-CoA. Tetradecanoyl-CoA + FAD <=> trans-Tetradec-2-enoyl-CoA + FADH2 (R03990, EC 1.3.3.6, 1.3.8.7, 1.3.8.8). Catalysed by acyl-CoA oxidase: RGF97_19395; acyl-CoA dehydrogenase: RGF97_00280, RGF97_06810, RGF97_27580; long-chain-acyl-CoA dehydrogenase: RGF97_21690.
6. trans-Tetradec-2-enoyl-CoA <=> (S)-3-Hydroxytetradecanoyl-CoA. (S)-3-Hydroxytetradecanoyl-CoA <=> trans-Tetradec-2-enoyl-CoA + H2O (R04740, EC 4.2.1.17). Catalysed by enoyl-CoA hydratase: RGF97_08985; 3-hydroxyacyl-CoA dehydrogenase / enoyl-CoA hydratase / 3-hydroxybutyryl-CoA epimerase: RGF97_03795.
7. (S)-3-Hydroxytetradecanoyl-CoA <=> 3-Oxotetradecanoyl-CoA. (S)-3-Hydroxytetradecanoyl-CoA + NAD+ <=> 3-Oxotetradecanoyl-CoA + NADH (R04739, EC 1.1.1.35). Catalysed by 3-hydroxyacyl-CoA dehydrogenase / enoyl-CoA hydratase / 3-hydroxybutyryl-CoA epimerase: RGF97_03795.
8. 3-Oxotetradecanoyl-CoA <=> Lauroyl-CoA + Acetyl-CoA. Lauroyl-CoA + Acetyl-CoA <=> CoA + 3-Oxotetradecanoyl-CoA (R03858, EC 2.3.1.16). Catalysed by acetyl-CoA acyltransferase: RGF97_05825, RGF97_24085, RGF97_24260, RGF97_29495.
9. Lauroyl-CoA => 2-trans-Dodecenoyl-CoA. Lauroyl-CoA + FAD <=> 2-trans-Dodecenoyl-CoA + FADH2 (R03857, EC 1.3.3.6, 1.3.8.7, 1.3.8.8). Catalysed by acyl-CoA oxidase: RGF97_19395; acyl-CoA dehydrogenase: RGF97_00280, RGF97_06810, RGF97_27580; long-chain-acyl-CoA dehydrogenase: RGF97_21690.
10. 2-trans-Dodecenoyl-CoA <=> (S)-3-Hydroxydodecanoyl-CoA. (S)-3-Hydroxydodecanoyl-CoA <=> 2-trans-Dodecenoyl-CoA + H2O (R04170, EC 4.2.1.17). Catalysed by enoyl-CoA hydratase: RGF97_08985; 3-hydroxyacyl-CoA dehydrogenase / enoyl-CoA hydratase / 3-hydroxybutyryl-CoA epimerase: RGF97_03795.
11. (S)-3-Hydroxydodecanoyl-CoA <=> 3-Oxododecanoyl-CoA. (S)-3-Hydroxydodecanoyl-CoA + NAD+ <=> 3-Oxododecanoyl-CoA + NADH + H+ (R04741, EC 1.1.1.35). Catalysed by 3-hydroxyacyl-CoA dehydrogenase / enoyl-CoA hydratase / 3-hydroxybutyryl-CoA epimerase: RGF97_03795.
12. 3-Oxododecanoyl-CoA <=> Decanoyl-CoA + Acetyl-CoA. Decanoyl-CoA + Acetyl-CoA <=> CoA + 3-Oxododecanoyl-CoA (R04742, EC 2.3.1.16). Catalysed by acetyl-CoA acyltransferase: RGF97_05825, RGF97_24085, RGF97_24260, RGF97_29495.
13. Decanoyl-CoA => trans-Dec-2-enoyl-CoA. Decanoyl-CoA + FAD <=> trans-Dec-2-enoyl-CoA + FADH2 (R04754, EC 1.3.3.6, 1.3.8.7, 1.3.8.8). Catalysed by acyl-CoA oxidase: RGF97_19395; acyl-CoA dehydrogenase: RGF97_00280, RGF97_06810, RGF97_27580; long-chain-acyl-CoA dehydrogenase: RGF97_21690.
14. trans-Dec-2-enoyl-CoA <=> (S)-Hydroxydecanoyl-CoA. (S)-Hydroxydecanoyl-CoA <=> trans-Dec-2-enoyl-CoA + H2O (R04744, EC 4.2.1.17). Catalysed by enoyl-CoA hydratase: RGF97_08985; 3-hydroxyacyl-CoA dehydrogenase / enoyl-CoA hydratase / 3-hydroxybutyryl-CoA epimerase: RGF97_03795.
15. (S)-Hydroxydecanoyl-CoA <=> 3-Oxodecanoyl-CoA. Reaction R04743. No gene is listed for this step.
16. 3-Oxodecanoyl-CoA <=> Octanoyl-CoA + Acetyl-CoA. Octanoyl-CoA + Acetyl-CoA <=> CoA + 3-Oxodecanoyl-CoA (R03778, EC 2.3.1.16). Catalysed by acetyl-CoA acyltransferase: RGF97_05825, RGF97_24085, RGF97_24260, RGF97_29495.
17. Octanoyl-CoA => trans-Oct-2-enoyl-CoA. Octanoyl-CoA + FAD <=> trans-Oct-2-enoyl-CoA + FADH2 (R03777, EC 1.3.3.6, 1.3.8.7, 1.3.8.8). Catalysed by acyl-CoA oxidase: RGF97_19395; acyl-CoA dehydrogenase: RGF97_00280, RGF97_06810, RGF97_27580; long-chain-acyl-CoA dehydrogenase: RGF97_21690.
18. trans-Oct-2-enoyl-CoA <=> (S)-3-Hydroxyoctanoyl-CoA. (S)-3-Hydroxyoctanoyl-CoA <=> trans-Oct-2-enoyl-CoA + H2O (R04746, EC 4.2.1.17). Catalysed by enoyl-CoA hydratase: RGF97_08985; 3-hydroxyacyl-CoA dehydrogenase / enoyl-CoA hydratase / 3-hydroxybutyryl-CoA epimerase: RGF97_03795.
19. (S)-3-Hydroxyoctanoyl-CoA <=> 3-Oxooctanoyl-CoA. (S)-3-Hydroxyoctanoyl-CoA + NAD+ <=> 3-Oxooctanoyl-CoA + NADH + H+ (R04745, EC 1.1.1.35). Catalysed by 3-hydroxyacyl-CoA dehydrogenase / enoyl-CoA hydratase / 3-hydroxybutyryl-CoA epimerase: RGF97_03795.
20. 3-Oxooctanoyl-CoA <=> Hexanoyl-CoA + Acetyl-CoA. Hexanoyl-CoA + Acetyl-CoA <=> CoA + 3-Oxooctanoyl-CoA (R04747, EC 2.3.1.16). Catalysed by acetyl-CoA acyltransferase: RGF97_05825, RGF97_24085, RGF97_24260, RGF97_29495.
21. Hexanoyl-CoA => trans-Hex-2-enoyl-CoA. Hexanoyl-CoA + FAD <=> trans-Hex-2-enoyl-CoA + FADH2 (R04751, EC 1.3.3.6, 1.3.8.7, 1.3.8.8). Catalysed by acyl-CoA oxidase: RGF97_19395; acyl-CoA dehydrogenase: RGF97_00280, RGF97_06810, RGF97_27580; long-chain-acyl-CoA dehydrogenase: RGF97_21690.
22. trans-Hex-2-enoyl-CoA <=> (S)-Hydroxyhexanoyl-CoA. (S)-Hydroxyhexanoyl-CoA <=> trans-Hex-2-enoyl-CoA + H2O (R04749, EC 4.2.1.17). Catalysed by enoyl-CoA hydratase: RGF97_08985; 3-hydroxyacyl-CoA dehydrogenase / enoyl-CoA hydratase / 3-hydroxybutyryl-CoA epimerase: RGF97_03795.
23. (S)-Hydroxyhexanoyl-CoA <=> 3-Oxohexanoyl-CoA. (S)-Hydroxyhexanoyl-CoA + NAD+ <=> 3-Oxohexanoyl-CoA + NADH + H+ (R04748, EC 1.1.1.35). Catalysed by 3-hydroxyacyl-CoA dehydrogenase / enoyl-CoA hydratase / 3-hydroxybutyryl-CoA epimerase: RGF97_03795.
24. 3-Oxohexanoyl-CoA <=> Butanoyl-CoA + Acetyl-CoA. Acetyl-CoA + Butanoyl-CoA <=> CoA + 3-Oxohexanoyl-CoA (R01177, EC 2.3.1.16, 2.3.1.9). Catalysed by acetyl-CoA C-acetyltransferase: RGF97_03800, RGF97_09260, RGF97_20180, RGF97_31895; acetyl-CoA acyltransferase: RGF97_05825, RGF97_24085, RGF97_24260, RGF97_29495.
25. Butanoyl-CoA <=> Crotonoyl-CoA. Butanoyl-CoA + FAD <=> FADH2 + Crotonoyl-CoA (R01175, EC 1.3.3.6, 1.3.8.7). Catalysed by acyl-CoA oxidase: RGF97_19395; acyl-CoA dehydrogenase: RGF97_00280, RGF97_06810, RGF97_27580.
26. Crotonoyl-CoA <=> (S)-3-Hydroxybutanoyl-CoA. (S)-3-Hydroxybutanoyl-CoA <=> Crotonoyl-CoA + H2O (R03026, EC 4.2.1.17). Catalysed by enoyl-CoA hydratase: RGF97_08985; 3-hydroxyacyl-CoA dehydrogenase / enoyl-CoA hydratase / 3-hydroxybutyryl-CoA epimerase: RGF97_03795.
27. (S)-3-Hydroxybutanoyl-CoA <=> Acetoacetyl-CoA. (S)-3-Hydroxybutanoyl-CoA + NAD+ <=> Acetoacetyl-CoA + NADH + H+ (R01975, EC 1.1.1.35). Catalysed by 3-hydroxyacyl-CoA dehydrogenase / enoyl-CoA hydratase / 3-hydroxybutyryl-CoA epimerase: RGF97_03795.
28. Acetoacetyl-CoA <=> Acetyl-CoA. 2 Acetyl-CoA <=> CoA + Acetoacetyl-CoA (R00238, EC 2.3.1.16, 2.3.1.9). Catalysed by acetyl-CoA C-acetyltransferase: RGF97_03800, RGF97_09260, RGF97_20180, RGF97_31895; acetyl-CoA acyltransferase: RGF97_05825, RGF97_24085, RGF97_24260, RGF97_29495.

Reaction sequence 2 (genes listed for only part of it)
1. Acetyl-CoA => Malonyl-CoA. Reaction R00742. No gene is listed for this step.
2. Malonyl-CoA => Malonyl-[acyl-carrier protein]. Malonyl-CoA + Acyl-carrier protein <=> CoA + Malonyl-[acyl-carrier protein] (R01626, EC 2.3.1.39). Catalysed by [acyl-carrier-protein] S-malonyltransferase: RGF97_23815.
3. From the substrate of step 1: Acetyl-CoA => Acetyl-[acyl-carrier protein]. Reaction R01624. No gene is listed for this step.
4. Acetyl-[acyl-carrier protein] + Malonyl-[acyl-carrier protein] => Acetoacetyl-[acp]. Acetyl-[acyl-carrier protein] + Malonyl-[acyl-carrier protein] <=> Acetoacetyl-[acp] + CO2 + Acyl-carrier protein (R04355, EC 2.3.1.179). Catalysed by 3-oxoacyl-[acyl-carrier-protein] synthase II: fabF (RGF97_23800).
  Alternative to steps 3-4: Acetyl-CoA + Malonyl-[acyl-carrier protein] => Acetoacetyl-[acp]. Acetyl-CoA + Malonyl-[acyl-carrier protein] <=> Acetoacetyl-[acp] + CoA + CO2 (R10707, EC 2.3.1.180). Catalysed by 3-oxoacyl-[acyl-carrier-protein] synthase III: RGF97_23810.

Further reactions
  Acetoacetyl-[acp] => (3R)-3-Hydroxybutanoyl-[acyl-carrier protein]. (3R)-3-Hydroxybutanoyl-[acyl-carrier protein] + NADP+ <=> Acetoacetyl-[acp] + NADPH + H+ (R04533, EC 1.1.1.100). Catalysed by 3-oxoacyl-[acyl-carrier protein] reductase: RGF97_03355, RGF97_04700, RGF97_06475, RGF97_07515, RGF97_19485, fabG (RGF97_26945), fabG (RGF97_29410).
  Butyryl-[acp] + Malonyl-[acyl-carrier protein] => 3-Oxohexanoyl-[acp]. Butyryl-[acp] + Malonyl-[acyl-carrier protein] <=> 3-Oxohexanoyl-[acp] + CO2 + Acyl-carrier protein (R04952, EC 2.3.1.179). Catalysed by 3-oxoacyl-[acyl-carrier-protein] synthase II: fabF.
  3-Oxohexanoyl-[acp] => (3R)-3-Hydroxyhexanoyl-[acyl-carrier protein]. (3R)-3-Hydroxyhexanoyl-[acyl-carrier protein] + NADP+ <=> 3-Oxohexanoyl-[acp] + NADPH + H+ (R04953, EC 1.1.1.100). Catalysed by 3-oxoacyl-[acyl-carrier protein] reductase: RGF97_03355, RGF97_04700, RGF97_06475, RGF97_07515, RGF97_19485, fabG.
  Hexanoyl-[acp] + Malonyl-[acyl-carrier protein] => 3-Oxooctanoyl-[acp]. Hexanoyl-[acp] + Malonyl-[acyl-carrier protein] <=> 3-Oxooctanoyl-[acp] + CO2 + Acyl-carrier protein (R04957, EC 2.3.1.179). Catalysed by 3-oxoacyl-[acyl-carrier-protein] synthase II: fabF.
  3-Oxooctanoyl-[acp] => (3R)-3-Hydroxyoctanoyl-[acyl-carrier protein]. (3R)-3-Hydroxyoctanoyl-[acyl-carrier protein] + NADP+ <=> 3-Oxooctanoyl-[acp] + NADPH + H+ (R04536, EC 1.1.1.100). Catalysed by 3-oxoacyl-[acyl-carrier protein] reductase: RGF97_03355, RGF97_04700, RGF97_06475, RGF97_07515, RGF97_19485, fabG.
  Octanoyl-[acp] + Malonyl-[acyl-carrier protein] => 3-Oxodecanoyl-[acp]. Octanoyl-[acp] + Malonyl-[acyl-carrier protein] <=> 3-Oxodecanoyl-[acp] + CO2 + Acyl-carrier protein (R04960, EC 2.3.1.179). Catalysed by 3-oxoacyl-[acyl-carrier-protein] synthase II: fabF.
  3-Oxodecanoyl-[acp] => (3R)-3-Hydroxydecanoyl-[acyl-carrier protein]. (3R)-3-Hydroxydecanoyl-[acyl-carrier protein] + NADP+ <=> 3-Oxodecanoyl-[acp] + NADPH (R04534, EC 1.1.1.100). Catalysed by 3-oxoacyl-[acyl-carrier protein] reductase: RGF97_03355, RGF97_04700, RGF97_06475, RGF97_07515, RGF97_19485, fabG.
  Decanoyl-[acp] + Malonyl-[acyl-carrier protein] => 3-Oxododecanoyl-[acp]. Decanoyl-[acp] + Malonyl-[acyl-carrier protein] <=> 3-Oxododecanoyl-[acp] + CO2 + Acyl-carrier protein (R04963, EC 2.3.1.179). Catalysed by 3-oxoacyl-[acyl-carrier-protein] synthase II: fabF.
  3-Oxododecanoyl-[acp] => (3R)-3-Hydroxydodecanoyl-[acyl-carrier protein]. (3R)-3-Hydroxydodecanoyl-[acyl-carrier protein] + NADP+ <=> 3-Oxododecanoyl-[acp] + NADPH + H+ (R04964, EC 1.1.1.100). Catalysed by 3-oxoacyl-[acyl-carrier protein] reductase: RGF97_03355, RGF97_04700, RGF97_06475, RGF97_07515, RGF97_19485, fabG.
  Dodecanoyl-[acyl-carrier protein] + Malonyl-[acyl-carrier protein] => 3-Oxotetradecanoyl-[acp]. Dodecanoyl-[acyl-carrier protein] + Malonyl-[acyl-carrier protein] <=> 3-Oxotetradecanoyl-[acp] + CO2 + Acyl-carrier protein (R04726, EC 2.3.1.179). Catalysed by 3-oxoacyl-[acyl-carrier-protein] synthase II: fabF.
  3-Oxotetradecanoyl-[acp] => (3R)-3-Hydroxytetradecanoyl-[acyl-carrier protein]. (3R)-3-Hydroxytetradecanoyl-[acyl-carrier protein] + NADP+ <=> 3-Oxotetradecanoyl-[acp] + NADPH + H+ (R04566, EC 1.1.1.100). Catalysed by 3-oxoacyl-[acyl-carrier protein] reductase: RGF97_03355, RGF97_04700, RGF97_06475, RGF97_07515, RGF97_19485, fabG.
  Tetradecanoyl-[acp] + Malonyl-[acyl-carrier protein] => 3-Oxohexadecanoyl-[acp]. Tetradecanoyl-[acp] + Malonyl-[acyl-carrier protein] <=> 3-Oxohexadecanoyl-[acp] + CO2 + Acyl-carrier protein (R04968, EC 2.3.1.179). Catalysed by 3-oxoacyl-[acyl-carrier-protein] synthase II: fabF.
  3-Oxohexadecanoyl-[acp] => (3R)-3-Hydroxypalmitoyl-[acyl-carrier protein]. (3R)-3-Hydroxypalmitoyl-[acyl-carrier protein] + NADP+ <=> 3-Oxohexadecanoyl-[acp] + NADPH + H+ (R04543, EC 1.1.1.100). Catalysed by 3-oxoacyl-[acyl-carrier protein] reductase: RGF97_03355, RGF97_04700, RGF97_06475, RGF97_07515, RGF97_19485, fabG.
  (6Z,9Z,12Z,15Z,18Z,21Z)-Tetracosahexaenoyl-CoA => (2E,6Z,9Z,12Z,15Z,18Z,21Z)-Tetracosaheptaenoyl-CoA. (6Z,9Z,12Z,15Z,18Z,21Z)-Tetracosahexaenoyl-CoA + Oxygen <=> (2E,6Z,9Z,12Z,15Z,18Z,21Z)-Tetracosaheptaenoyl-CoA + Hydrogen peroxide (R07934, EC 1.3.3.6). Catalysed by acyl-CoA oxidase: RGF97_19395.
  (6Z,9Z,12Z,15Z,18Z)-Tetracosapentaenoyl-CoA => (2E,6Z,9Z,12Z,15Z,18Z)-Tetracosahexaenoyl-CoA. (6Z,9Z,12Z,15Z,18Z)-Tetracosapentaenoyl-CoA + Oxygen <=> (2E,6Z,9Z,12Z,15Z,18Z)-Tetracosahexaenoyl-CoA + Hydrogen peroxide (R07950, EC 1.3.3.6). Catalysed by acyl-CoA oxidase: RGF97_19395.
  Hexadecanoic acid => Palmitoyl-CoA. ATP + Hexadecanoic acid + CoA <=> AMP + Palmitoyl-CoA + Diphosphate (R01280, EC 6.2.1.3). Catalysed by long-chain-fatty-acid---CoA ligase: RGF97_04130, RGF97_06795, RGF97_06800, RGF97_25320, RGF97_31815.
  Hexadecanoyl-[acp] => 3-Oxostearoyl-[acp]. Hexadecanoyl-[acp] + Malonyl-[acyl-carrier protein] <=> 3-Oxostearoyl-[acp] + Acyl-carrier protein + CO2 (R07762, EC 2.3.1.179). Catalysed by 3-oxoacyl-[acyl-carrier-protein] synthase II: fabF.
  3-Oxostearoyl-[acp] => (3R)-3-Hydroxyoctadecanoyl-[acyl-carrier protein]. 3-Oxostearoyl-[acp] + NADPH + H+ <=> (3R)-3-Hydroxyoctadecanoyl-[acyl-carrier protein] + NADP+ (R07763, EC 1.1.1.100). Catalysed by 3-oxoacyl-[acyl-carrier protein] reductase: RGF97_03355, RGF97_04700, RGF97_06475, RGF97_07515, RGF97_19485, fabG.
  Links Octadecanoyl-[acyl-carrier protein] and Oleoyl-[acyl-carrier protein]. Octadecanoyl-[acyl-carrier protein] + 2 Reduced ferredoxin + Oxygen + 2 H+ <=> Oleoyl-[acyl-carrier protein] + 2 Oxidized ferredoxin + 2 H2O (R03370, EC 1.14.19.2). Catalysed by acyl-[acyl-carrier protein] desaturase: RGF97_03855.
  Links Stearoyl-CoA and Oleoyl-CoA. Stearoyl-CoA + 2 Ferrocytochrome b5 + Oxygen + 2 H+ <=> Oleoyl-CoA + 2 Ferricytochrome b5 + 2 H2O (R02222, EC 1.14.19.1). Catalysed by stearoyl-CoA desaturase (Delta-9 desaturase): RGF97_19880.

The pathway described above: Fatty acid metabolism - Streptomyces roseicoloratus
KEGG pathway sroc01212
Class: Pathway map

Modules complete in this genome
  beta-Oxidation, acyl-CoA synthesis (M00086)
  beta-Oxidation (M00087)
